Pathway: Aminobenzoate degradation - Streptomyces sp. S1D4-11
KEGG pathway stsd00627
Organism: Streptomyces sp. S1D4-11 (Prokaryotes > Bacteria > Actinomycetota > Streptomyces)
Genes are placed on KEGG's reference pathway by orthology. The organism may not use every step.
Class: Metabolism > Xenobiotics biodegradation and metabolism

Reactions:
  Anthraniloyl-CoA => 2-Amino-5-oxocyclohex-1-enecarbonyl-CoA. Anthraniloyl-CoA + Oxygen + 2 NADH + 2 H+ <=> 2-Amino-5-oxocyclohex-1-enecarbonyl-CoA + H2O + 2 NAD+ (R03998, EC 1.14.13.40). Catalysed by anthraniloyl-CoA monooxygenase: HEP87_38765.
  Anthraniloyl-CoA => 2-Amino-5-oxocyclohex-1-enecarbonyl-CoA. Anthraniloyl-CoA + Oxygen + 2 NADPH + 2 H+ <=> 2-Amino-5-oxocyclohex-1-enecarbonyl-CoA + H2O + 2 NADP+ (R03999, EC 1.14.13.40). Catalysed by anthraniloyl-CoA monooxygenase: HEP87_38765.
  Benzoyl phosphate => Benzoate. Benzoyl phosphate + H2O <=> Benzoate + Orthophosphate (R01421, EC 3.6.1.7). Catalysed by acylphosphatase: HEP87_36740.
  Vanillate => 3,4-Dihydroxybenzoate. Vanillate + Tetrahydrofolate <=> 3,4-Dihydroxybenzoate + 5-Methyltetrahydrofolate (R10136, EC 2.1.1.341). Catalysed by vanillate/3-O-methylgallate O-demethylase: HEP87_04495.
  4-Hydroxybenzaldehyde => 4-Hydroxybenzoate. 4-Hydroxybenzaldehyde + NAD+ + H2O <=> 4-Hydroxybenzoate + NADH + H+ (R01293, EC 1.2.1.28). Catalysed by benzaldehyde dehydrogenase (NAD): HEP87_46210.
  4-Hydroxyphenylglyoxylate => 4-Hydroxybenzaldehyde. 4-Hydroxyphenylglyoxylate <=> 4-Hydroxybenzaldehyde + CO2 (R02672, EC 4.1.1.7). Catalysed by benzoylformate decarboxylase: mdlC (HEP87_53690).
  Parathion => Paraoxon. Parathion + [Reduced NADPH---hemoprotein reductase] + Oxygen <=> Paraoxon + [Oxidized NADPH---hemoprotein reductase] + Sulfur + H2O (R05259, EC 1.14.14.1). Catalysed by cytochrome P450 / NADPH-cytochrome P450 reductase: HEP87_51340.
  alpha-Oxo-benzeneacetic acid => Benzaldehyde. alpha-Oxo-benzeneacetic acid <=> Benzaldehyde + CO2 (R01764, EC 4.1.1.7). Catalysed by benzoylformate decarboxylase: mdlC.
  Benzaldehyde => Benzoate. Benzaldehyde + NAD+ + H2O <=> Benzoate + NADH + H+ (R01419, EC 1.2.1.28). Catalysed by benzaldehyde dehydrogenase (NAD): HEP87_46210.
  Phenol => 4-Hydroxybenzoate. 4-Hydroxybenzoate <=> Phenol + CO2 (R01238, EC 4.1.1.61). Catalysed by flavin prenyltransferase: HEP87_30860, HEP87_53735, HEP87_53745.
  Crotonoyl-CoA => (S)-3-Hydroxybutanoyl-CoA. (S)-3-Hydroxybutanoyl-CoA <=> Crotonoyl-CoA + H2O (R03026, EC 4.2.1.17). Catalysed by enoyl-CoA hydratase: HEP87_35890.
  Benzamide => Benzoate. Benzamide + H2O <=> Benzoate + Ammonia (R05590, EC 3.5.1.4). Catalysed by amidase: HEP87_39640, HEP87_43485, HEP87_46195.
  3-O-Methylgallate => Gallate. 3-O-Methylgallate + Tetrahydrofolate <=> Gallate + 5-Methyltetrahydrofolate (R09271, EC 2.1.1.341). Catalysed by vanillate/3-O-methylgallate O-demethylase: HEP87_04495.
